Stanieria-Cyanosphaera (paromita98/RECONSTRUCTION-OF-GENOME-SCALE-METABOLIC-MODEL): fluoroacetate degradation
Organism: Stanieria cyanosphaera
3 reactions and 1 gene.

- H2O + Chloroacetic acid <-> H+ + Glycolate + Cl- in the cytosol. Chloroacetic acid halidohydrolase (EC 3.8.1.3), encoded by NC_019748_1_1722643_1723506. KEGG R05287; MetaNetX MNXR109458.
- H+ + Glycolate + F- <-> H2O + HFA in the cytosol. rxn02050 (EC 3.8.1.3), encoded by NC_019748_1_1722643_1723506. KEGG R02857; MetaNetX MNXR107779.
- H2O + Haloacetate <-> H+ + Glycolate + Halide in the cytosol. Haloacetate halidohydrolase (EC 3.8.1.3), encoded by NC_019748_1_1722643_1723506. MetaNetX MNXR107447.